Sulfur metabolism in Homo sapiens
Subsystem of Generic genome-scale metabolic model of Homo sapiens (QuantitativeBiology/ai-hackathon-humangem), a genome-scale metabolic model of Homo sapiens. It holds 14 reactions and 25 genes.

1. 3-sulfino-L-alanine:2-oxoglutarate aminotransferase, EC 2.6.1.1
   3-sulfinoalanine + AKG + H+ -> 3-sulfinylpyruvic acid + glutamate  (cytosol)
   Genes: GOT1

2. 3-sulfinylpyruvic acid hydrolysis
   3-sulfinylpyruvic acid + H2O -> H+ + pyruvate + sulfite  (cytosol)

3. 3-sulfinylpyruvic acid hydrolysis
   3-sulfinylpyruvic acid + H2O -> H+ + pyruvate + sulfite  (mitochondria)

4. thiosulfate sulfurtransferase (S-sulfanylglutathione), EC 2.8.1.1
   sulfite + GSSH <-> GSH + thiosulfate  (mitochondria)
   Genes: TST
   Evidence: PMID 25225291, 24981631

5. Sulfide:glutathione,quinone oxidoreductase, EC 1.8.5.8
   GSH + H+ + H2S + ubiquinone -> ubiquinol + GSSH  (mitochondria)
   Genes: SQOR
   Evidence: PMID 25225291

6. Persulfide dioxygenase, EC 1.13.11.18
   H2O + O2 + GSSH -> GSH + 2 H+ + sulfite  (mitochondria)
   Genes: ETHE1
   Evidence: PMID 25225291

7. histamine N-methyltransferase (SAM), EC 2.1.1.8
   SAM + THF -> 5-methyl-THF + SAH  (cytosol)
   Genes: HNMT

8. 3'-phospho-5'-adenylyl sulfate 3'-phosphohydrolase, EC 3.1.3.7
   H2O + PAPS -> adenylyl sulfate + Pi  (cytosol)
   Genes: BPNT1
   Evidence: PMID 10224133

9. H+ reduction
   2 H+ + 4 NADPH + PAPS -> activated sulphur + 3 H2O + 4 NADP+ + PAP  (cytosol)

10. adenosine-3',5'-bisphosphate 3'-phosphohydrolase, EC 3.1.3.7
   H2O + PAP -> AMP + Pi  (cytosol)
   Genes: BPNT2 or BPNT1
   Evidence: PMID 10224133

11. S-adenosyl-L-methionine:sarcosine N-methyltransferase, EC 1.5.8.4
   dimethylglycine + H+ + SAH -> SAM + sarcosine  (cytosol)
   Genes: SARDH or DMGDH

12. aldehyde dehydrogenase [NAD(P)(+)] (SAM), EC 1.2.1.5
   SAM -> activated methyl group + SAH  (cytosol)
   Genes: ALDH3B1 or ALDH3B2 or ALDH1A3

13. De novo synthesis of 2Fe2S
   2 cysteine + 2 Fe2+ + NADPH -> 2 alanine + H+ + NADP+ + 2Fe2S iron-sulfur cluster  (mitochondria)
   Genes: NDUFAB1 and ISCU and FDXR and FXN and LYRM4 and NFS1 and FDX2
   Evidence: PMID 31918395, 31935115

14. Synthesis of 4Fe4S from 2Fe2S
   2 ATP + 2 H2O + NADPH + 2 2Fe2S iron-sulfur cluster -> 2 ADP + 3 H+ + NADP+ + 2 Pi + 4Fe4S iron-sulfur cluster  (mitochondria)
   Genes: HSCB and HSPA9 and ISCA1 and FDXR and ISCA2 and IBA57 and GLRX5 and FDX2
   Evidence: PMID 31918395, 31935115